Organism: Saccharomyces cerevisiae S288C
Source: YMDB

## Reactions of these enzymes among the pathway's metabolites
1. PA(10:0/16:0) + Hydrogen Ion + Cytidine triphosphate => Pyrophosphate + CDP-DG(10:0/16:0); enzyme: Phosphatidate cytidylyltransferase (CDS1), Phosphatidate cytidylyltransferase, mitochondrial (TAM41)
2. CDP-DG(10:0/16:0) + Glycerol 3-phosphate => PGP(16:0/16:0) + Hydrogen Ion + Cytidine monophosphate; enzyme: CDP-diacylglycerol--glycerol-3-phosphate 3-phosphatidyltransferase (PGS1)
3. PGP(16:0/16:0) + water => phosphate + PG(16:0/16:0); enzyme: Phosphatidylglycerophosphatase GEP4, mitochondrial (GEP4)
4. PG(16:0/16:0) + CDP-DG(18:0/20:1(13Z)) => Cytidine monophosphate + Hydrogen Ion + CL(10:0/16:0/18:0/20:1(13Z)); enzyme: Cardiolipin synthase (CRD1)
5. CL(10:0/16:0/18:0/20:1(13Z)) => 1-MLCL(0:0/10:0/16:0/18:0); enzyme: Cld1p (N1P9W4)
6. 2-MLCL(10:0/16:0/18:0/0:0) => CL(10:0/16:0/18:0/20:1(13Z)); enzyme: Taz1p (N1NWI7)

## Proteins
Probable 1-acyl-sn-glycerol-3-phosphate acyltransferase (SLC1, YDL052C, P33333); Glycerol-3-phosphate O-acyltransferase 1 (GPT1, YBL011W, P32784); Glycerol-3-phosphate O-acyltransferase 2 (GPT2, YKR067W, P36148); Lysophospholipid acyltransferase (ALE1, YOR175C, Q08548); CDP-diacylglycerol--glycerol-3-phosphate 3-phosphatidyltransferase (PGS1, YCL004W, P25578); Phosphatidate cytidylyltransferase (CDS1, YBR029C, P38221); Cardiolipin synthase (CRD1, YDL142C, Q07560); Lipase 5 (TGL5, YOR081C, Q12043); Lipase 4 (TGL4, YKR089C, P36165); Phosphatidylglycerophosphatase GEP4, mitochondrial (GEP4, YHR100C, P38812); Taz1p (N1NWI7); Cld1p (N1P9W4); Mitochondrial distribution and morphology protein 35 (MDM35, YKL053C-A, O60200); Mitochondrial distribution and morphology protein 10 (MDM10, YAL010C, P18409); Maintenance of mitochondrial morphology protein 1 (MMM1, YLL006W, P41800); Mitochondrial distribution and morphology protein 34 (MDM34, YGL219C, P53083); Phosphatidate cytidylyltransferase, mitochondrial (TAM41, YGR046W, P53230); Protein UPS1, mitochondrial (UPS1, YLR193C, Q05776); Lysophosphatidic acid:oleoyl-CoA acyltransferase 1 (LOA1, YPR139C, Q06508); Mitochondrial distribution and morphology protein 12 (MDM12, YOL009C, Q92328)

## Metabolites
Coenzyme A; Glycerol 3-phosphate; Pyrophosphate; LPA(16:0/0:0); Cytidine triphosphate; Palmityl-CoA; Dihydroxyacetone phosphate; Cytidine monophosphate; NADPH; NADP; hexadec-2-enoyl-CoA; palmitoyl-CoA; hydron; water; phosphate; PA(16:0/16:1(9Z)); CL(10:0/16:0/18:0/20:1(13Z)); 1-MLCL(0:0/10:0/16:0/18:0); 2-MLCL(10:0/16:0/18:0/0:0); CDP-DG(10:0/16:0); CDP-DG(18:0/20:1(13Z)); PA(10:0/16:0); PGP(16:0/16:0); PG(16:0/16:0); Glycerone phosphate

Pathway: Cardiolipin Biosynthesis CL(10:0/16:0/18:0/20:1(13Z)) (PW005226)